One subsystem of 978 (emmaatlls/git_repository_emma), a genome-scale metabolic model of an organism or community that the file does not name: 53 reactions and 35 genes.
The model file names no subsystems; reactions are grouped by the subsystem or pathway that their identifiers have in BiGG, VMH, KEGG or MetaCyc, so a group may be only a fragment of its pathway.

1. D-alanine-D-alanine ligase (reversible), EC 6.3.2.4
   2 D-Alanine + ATP ⇌ ADP + D-Alanyl-D-alanine + H+ + Phosphate  (cytosol)
   Genes: JMOCGI_04347 or JMOCGI_04349
   Rhea 11224, 11225; KEGG R01150; MetaNetX MNXR95678

2. UDP-N-acetylmuramoyl-L-alanyl-D-glutamyl-meso-2,6-diaminopimeloyl-D-alanyl-D-alanine synthetase, EC 6.3.2.10
   D-Alanyl-D-alanine + ATP + UDP-N-acetylmuramoyl-L-alanyl-D-gamma-glutamyl-meso-2,6-diaminopimelate → ADP + H+ + Phosphate + UDP-N-acetylmuramoyl-L-alanyl-D-glutamyl-meso-2,6-diaminopimeloyl-D-alanyl-D-alanine  (cytosol)
   Genes: JMOCGI_02483
   MetaNetX MNXR105094

3. Phospho-N-acetylmuramoyl-pentapeptide-transferase (meso-2,6-diaminopimelate), EC 2.7.8.13
   Undecaprenyl phosphate + UDP-N-acetylmuramoyl-L-alanyl-D-glutamyl-meso-2,6-diaminopimeloyl-D-alanyl-D-alanine → Undecaprenyl-diphospho-N-acetylmuramoyl-L-alanyl-D-glutamyl-meso-2,6-diaminopimeloyl-D-alanyl-D-alanine + UMP  (cytosol)
   Genes: JMOCGI_04620
   MetaNetX MNXR102373

4. UDP-N-acetylglucosamine-N-acetylmuramyl-(pentapeptide)pyrophosphoryl-undecaprenol N-acetylglucosamine transferase, EC 2.4.1.227
   UDP-N-acetyl-D-glucosamine + Undecaprenyl-diphospho-N-acetylmuramoyl-L-alanyl-D-glutamyl-meso-2,6-diaminopimeloyl-D-alanyl-D-alanine → H+ + Undecaprenyl-diphospho-N-acetylmuramoyl-(N-acetylglucosamine)-L-ala-D-glu-meso-2,6-diaminopimeloyl-D-ala-D-ala + UDP  (cytosol)
   Genes: JMOCGI_04623
   Rhea 31227, 31228; KEGG R05032, R06174; MetaNetX MNXR139325

5. Fatty-acid-CoA ligase (decanoate transport via vectoral Co-A coupling)
   ATP [cytosol] + CoA [cytosol] + Decanoate (n-C10:0) [periplasm] + H+ [periplasm] → AMP [cytosol] + Decanoyl-CoA (n-C10:0CoA) [cytosol] + H+ [cytosol] + Diphosphate [cytosol]
   Genes: JMOCGI_01645
   MetaNetX MNXR99142

6. Fatty-acid-CoA thioesterase (decanoate), EC 3.1.2.2
   Decanoyl-CoA (n-C10:0CoA) + H2O → CoA + Decanoate (n-C10:0) + H+  (cytosol)
   Genes: JMOCGI_01927 or JMOCGI_04801
   MetaNetX MNXR99127

7. Fatty-acid-CoA ligase (dodecanoate transport via vectoral Co-A coupling)
   ATP [cytosol] + CoA [cytosol] + Dodecanoate (n-C12:0) [periplasm] + H+ [periplasm] → AMP [cytosol] + Dodecanoyl-CoA (n-C12:0CoA) [cytosol] + H+ [cytosol] + Diphosphate [cytosol]
   Genes: JMOCGI_01645
   MetaNetX MNXR99144

8. Fatty-acid-CoA thioesterase (dodecanoate), EC 3.1.2.2
   Dodecanoyl-CoA (n-C12:0CoA) + H2O → CoA + Dodecanoate (n-C12:0) + H+  (cytosol)
   Genes: JMOCGI_01927 or JMOCGI_04801
   MetaNetX MNXR99128

9. Acyl-[acyl-carrier-protein] synthetase  (n-C12:0), EC 6.2.1.
   Acyl carrier protein + ATP + Dodecanoate (n-C12:0) → AMP + Dodecanoyl-ACP (n-C12:0ACP) + Diphosphate  (cytosol)
   Genes: JMOCGI_00744 or JMOCGI_03749
   MetaNetX MNXR95146

10. Fatty-acyl-ACP hydrolase, EC 3.1.2.21
   Dodecanoyl-ACP (n-C12:0ACP) + H2O → Acyl carrier protein + Dodecanoate (n-C12:0) + H+  (cytosol)
   Genes: JMOCGI_04804
   MetaNetX MNXR99087

11. Acyl-[acyl-carrier-protein] synthetase (n-C14:0), EC 6.2.1.20
   Acyl carrier protein + ATP + Tetradecanoate (n-C14:0) → AMP + Myristoyl-ACP (n-C14:0ACP) + Diphosphate  (cytosol)
   Genes: JMOCGI_00744 or JMOCGI_03749
   MetaNetX MNXR95138

12. Fatty-acyl-ACP hydrolase, EC 3.1.2.14
   H2O + Myristoyl-ACP (n-C14:0ACP) → Acyl carrier protein + H+ + Tetradecanoate (n-C14:0)  (cytosol)
   Genes: JMOCGI_04804
   MetaNetX MNXR99089

13. Acyl-[acyl-carrier-protein] synthetase  (n-C14:1), EC 6.2.1.20
   Acyl carrier protein + ATP + Tetradecenoate (n-C14:1) → AMP + Diphosphate + Cis-tetradec-7-enoyl-[acyl-carrier protein] (n-C14:1)  (cytosol)
   Genes: JMOCGI_00744 or JMOCGI_03749
   MetaNetX MNXR95141

14. Fatty-acyl-ACP hydrolase, EC 3.1.2.14
   H2O + Cis-tetradec-7-enoyl-[acyl-carrier protein] (n-C14:1) → Acyl carrier protein + H+ + Tetradecenoate (n-C14:1)  (cytosol)
   Genes: JMOCGI_04804
   MetaNetX MNXR99093

15. Acyl-[acyl-carrier-protein] synthetase  (n-C16:0), EC 6.2.1.20
   Acyl carrier protein + ATP + Hexadecanoate (n-C16:0) → AMP + Palmitoyl-ACP (n-C16:0ACP) + Diphosphate  (cytosol)
   Genes: JMOCGI_00744 or JMOCGI_03749
   MetaNetX MNXR95142

16. Fatty-acyl-ACP hydrolase, EC 3.1.2.14
   H2O + Palmitoyl-ACP (n-C16:0ACP) → Acyl carrier protein + H+ + Hexadecanoate (n-C16:0)  (cytosol)
   Genes: JMOCGI_04804
   MetaNetX MNXR99097

17. Acyl-[acyl-carrier-protein] synthetase  (n-C16:1)
   Acyl carrier protein + ATP + Hexadecenoate (n-C16:1) → AMP + Cis-hexadec-9-enoyl-[acyl-carrier protein] (n-C16:1) + Diphosphate  (cytosol)
   Genes: JMOCGI_00744 or JMOCGI_03749
   MetaNetX MNXR95143

18. Fatty-acyl-ACP hydrolase, EC 3.1.2.14
   H2O + Cis-hexadec-9-enoyl-[acyl-carrier protein] (n-C16:1) → Acyl carrier protein + H+ + Hexadecenoate (n-C16:1)  (cytosol)
   Genes: JMOCGI_04804
   MetaNetX MNXR99103

19. Acyl-[acyl-carrier-protein] synthetase  (n-C18:1)
   Acyl carrier protein + ATP + Octadecenoate (n-C18:1) → AMP + Cis-octadec-11-enoyl-[acyl-carrier protein] (n-C18:1) + Diphosphate  (cytosol)
   Genes: JMOCGI_00744 or JMOCGI_03749
   MetaNetX MNXR95144

20. Acyl-[acyl-carrier-protein] synthetase  (n-C18:0), EC 6.2.1.20
   Acyl carrier protein + ATP + Octadecanoate (n-C18:0) → AMP + Octadecanoyl-ACP (n-C18:0ACP) + Diphosphate  (cytosol)
   Genes: JMOCGI_00744 or JMOCGI_03749
   MetaNetX MNXR95145

21. Acyl-[acyl-carrier-protein] synthetase  (n-C8:0), EC 6.2.1.
   Acyl carrier protein + ATP + Octanoate (n-C8:0) → AMP + Octanoyl-ACP (n-C8:0ACP) + Diphosphate  (cytosol)
   Genes: JMOCGI_00744 or JMOCGI_03749
   MetaNetX MNXR95148

22. Fatty-acyl-ACP hydrolase, EC 3.1.2.21
   H2O + Octanoyl-ACP (n-C8:0ACP) → Acyl carrier protein + H+ + Octanoate (n-C8:0)  (cytosol)
   Genes: JMOCGI_03921
   MetaNetX MNXR99125

23. Fatty-acid-CoA ligase (tetradecanoate transport via vectoral Co-A coupling)
   ATP [cytosol] + CoA [cytosol] + H+ [periplasm] + Tetradecanoate (n-C14:0) [periplasm] → AMP [cytosol] + H+ [cytosol] + Diphosphate [cytosol] + Tetradecanoyl-CoA (n-C14:0CoA) [cytosol]
   Genes: JMOCGI_01645
   MetaNetX MNXR99147

24. Fatty-acid-CoA thioesterase (tetradecanoate), EC 3.1.2.2
   H2O + Tetradecanoyl-CoA (n-C14:0CoA) → CoA + H+ + Tetradecanoate (n-C14:0)  (cytosol)
   Genes: JMOCGI_01375 or JMOCGI_01927 or JMOCGI_04800 or JMOCGI_04801
   MetaNetX MNXR99129

25. Fatty-acid-CoA ligase (tetradecenoate transport via vectoral Co-A coupling)
   ATP [cytosol] + CoA [cytosol] + H+ [periplasm] + Tetradecenoate (n-C14:1) [periplasm] → AMP [cytosol] + H+ [cytosol] + Diphosphate [cytosol] + Tetradecenoyl-CoA (n-C14:1CoA) [cytosol]
   Genes: JMOCGI_01645
   MetaNetX MNXR99149

26. Fatty-acid-CoA thioesterase (tetradecenoate)
   H2O + Tetradecenoyl-CoA (n-C14:1CoA) → CoA + H+ + Tetradecenoate (n-C14:1)  (cytosol)
   Genes: JMOCGI_01927 or JMOCGI_04801
   MetaNetX MNXR99130

27. Fatty-acid-CoA ligase (hexadecanoate transport via vectoral Co-A coupling)
   ATP [cytosol] + CoA [cytosol] + H+ [periplasm] + Hexadecanoate (n-C16:0) [periplasm] → AMP [cytosol] + H+ [cytosol] + Palmitoyl-CoA (n-C16:0CoA) [cytosol] + Diphosphate [cytosol]
   Genes: JMOCGI_01645
   Rhea 51716, 51717; MetaNetX MNXR99155

28. Fatty-acid-CoA thioesterase (hexadecanoate), EC 3.1.2.2, 3.1.2.22
   H2O + Palmitoyl-CoA (n-C16:0CoA) → CoA + H+ + Hexadecanoate (n-C16:0)  (cytosol)
   Genes: JMOCGI_01375 or JMOCGI_01927 or JMOCGI_04800 or JMOCGI_04801
   Rhea 16645, 16646; KEGG R01274; MetaNetX MNXR99131

29. Fatty-acid-CoA ligase (hexadecenoate transport via vectoral Co-A coupling)
   ATP [cytosol] + CoA [cytosol] + H+ [periplasm] + Hexadecenoate (n-C16:1) [periplasm] → AMP [cytosol] + H+ [cytosol] + Hexadecenoyl-CoA (n-C16:1CoA) [cytosol] + Diphosphate [cytosol]
   Genes: JMOCGI_01645
   MetaNetX MNXR99158

30. Fatty-acid-CoA thioesterase (hexadecenoate)
   H2O + Hexadecenoyl-CoA (n-C16:1CoA) → CoA + H+ + Hexadecenoate (n-C16:1)  (cytosol)
   Genes: JMOCGI_01375 or JMOCGI_01927 or JMOCGI_04801
   MetaNetX MNXR99132

31. Fatty-acid-CoA ligase (octadecanoate transport via vectoral Co-A coupling)
   ATP [cytosol] + CoA [cytosol] + H+ [periplasm] + Octadecanoate (n-C18:0) [periplasm] → AMP [cytosol] + H+ [cytosol] + Diphosphate [cytosol] + Stearoyl-CoA (n-C18:0CoA) [cytosol]
   Genes: JMOCGI_01645
   Rhea 51720, 51721; MetaNetX MNXR99167

32. Fatty-acid-CoA thioesterase (octadecanoate), EC 3.1.2.2
   H2O + Stearoyl-CoA (n-C18:0CoA) → CoA + H+ + Octadecanoate (n-C18:0)  (cytosol)
   Genes: JMOCGI_01927 or JMOCGI_04800 or JMOCGI_04801
   Rhea 30139, 30140; KEGG R08174; MetaNetX MNXR99133

33. Fatty-acid-CoA ligase (octadecenoate transport via vectoral Co-A coupling)
   ATP [cytosol] + CoA [cytosol] + H+ [periplasm] + Octadecenoate (n-C18:1) [periplasm] → AMP [cytosol] + H+ [cytosol] + Octadecenoyl-CoA (n-C18:1CoA) [cytosol] + Diphosphate [cytosol]
   Genes: JMOCGI_01645
   MetaNetX MNXR99173

34. Fatty-acid-CoA thioesterase (octadecenoate)
   H2O + Octadecenoyl-CoA (n-C18:1CoA) → CoA + H+ + Octadecenoate (n-C18:1)  (cytosol)
   Genes: JMOCGI_01927 or JMOCGI_04801
   MetaNetX MNXR99134

35. Fatty-acid-CoA ligase (hexanoate transport via vectoral Co-A coupling)
   ATP [cytosol] + CoA [cytosol] + H+ [periplasm] + Hexanoate (n-C6:0) [periplasm] → AMP [cytosol] + H+ [cytosol] + Hexanoyl-CoA (n-C6:0CoA) [cytosol] + Diphosphate [cytosol]
   Genes: JMOCGI_01645
   MetaNetX MNXR99204

36. Fatty-acid-CoA thioesterase (hexanoate)
   H2O + Hexanoyl-CoA (n-C6:0CoA) → CoA + H+ + Hexanoate (n-C6:0)  (cytosol)
   Genes: JMOCGI_01927 or JMOCGI_04801
   MetaNetX MNXR99139

37. Fatty-acid-CoA ligase (octanoate transport via vectoral Co-A coupling)
   ATP [cytosol] + CoA [cytosol] + H+ [periplasm] + Octanoate (n-C8:0) [periplasm] → AMP [cytosol] + H+ [cytosol] + Octanoyl-CoA (n-C8:0CoA) [cytosol] + Diphosphate [cytosol]
   Genes: JMOCGI_01645
   Rhea 51824, 51825; MetaNetX MNXR99206

38. Fatty-acid-CoA thioesterase (octanoate)
   H2O + Octanoyl-CoA (n-C8:0CoA) → CoA + H+ + Octanoate (n-C8:0)  (cytosol)
   Genes: JMOCGI_01927 or JMOCGI_04801
   Rhea 30143, 30144; MetaNetX MNXR99140

39. Glucosamine-1-phosphate N-acetyltransferase, EC 2.3.1.157, 2.3.1.4
   Acetyl-CoA + D-Glucosamine 1-phosphate → N-Acetyl-D-glucosamine 1-phosphate + CoA + H+  (cytosol)
   MetaNetX MNXR99841

40. UDP-N-acetylglucosamine diphosphorylase, EC 2.7.7.23
   N-Acetyl-D-glucosamine 1-phosphate + H+ + UTP → Diphosphate + UDP-N-acetyl-D-glucosamine  (cytosol)
   Genes: JMOCGI_03830
   MetaNetX MNXR105033

41. UDP-N-acetylglucosamine 2-epimerase, EC 5.1.3.14
   UDP-N-acetyl-D-glucosamine ⇌ UDP-N-acetyl-D-mannosamine  (cytosol)
   Rhea 17213, 17214; KEGG R00420; MetaNetX MNXR141025

42. UDP-N-acetylglucosamine 1-carboxyvinyltransferase, EC 2.5.1.7
   Phosphoenolpyruvate + UDP-N-acetyl-D-glucosamine → Phosphate + UDP-N-acetyl-3-O-(1-carboxyvinyl)-D-glucosamine  (cytosol)
   Genes: JMOCGI_00137
   Rhea 18681, 18682; KEGG R00660; MetaNetX MNXR105032

43. UDP-N-acetylenolpyruvoylglucosamine reductase, EC 1.3.1.98
   H+ + NADPH + UDP-N-acetyl-3-O-(1-carboxyvinyl)-D-glucosamine → NADP+ + UDP-N-acetylmuramate  (cytosol)
   Genes: JMOCGI_03494 or JMOCGI_03531
   Rhea 12248, 12249; KEGG R03192; MetaNetX MNXR141027

44. UDP-N-acetylmuramoyl-L-alanine synthetase, EC 6.3.2.8
   L-Alanine + ATP + UDP-N-acetylmuramate → ADP + H+ + Phosphate + UDP-N-acetylmuramoyl-L-alanine  (cytosol)
   Genes: JMOCGI_04624
   Rhea 23372, 23373; KEGG R03193; MetaNetX MNXR141024

45. UDP-N-acetylmuramoyl-L-alanyl-D-glutamate synthetase, EC 6.3.2.9
   ATP + D-Glutamate + UDP-N-acetylmuramoyl-L-alanine → ADP + H+ + Phosphate + UDP-N-acetylmuramoyl-L-alanyl-D-glutamate  (cytosol)
   Genes: JMOCGI_02119 or JMOCGI_04621
   Rhea 16429, 16430; KEGG R02783; MetaNetX MNXR105038

46. UDP-N-acetylmuramoyl-L-alanyl-D-glutamyl-meso-2,6-diaminopimelate synthetase, EC 6.3.2.13
   Meso-2,6-Diaminoheptanedioate + ATP + UDP-N-acetylmuramoyl-L-alanyl-D-glutamate → ADP + H+ + Phosphate + UDP-N-acetylmuramoyl-L-alanyl-D-gamma-glutamyl-meso-2,6-diaminopimelate  (cytosol)
   Genes: JMOCGI_04619
   MetaNetX MNXR105013

47. UTP-glucose-1-phosphate uridylyltransferase (irreversible), EC 2.7.7.64, 2.7.7.9
   D-Glucose 1-phosphate + H+ + UTP → Diphosphate + UDPglucose  (cytosol)
   Genes: JMOCGI_03625
   Rhea 19889, 19890; KEGG R00289; MetaNetX MNXR143121

48. GDP-mannose mannosyl hydrolase
   GDP-D-mannose + H2O → GDP + H+ + D-Mannose  (cytosol)
   Rhea 28102, 28103; MetaNetX MNXR100091

49. Glutamine-fructose-6-phosphate transaminase, EC 2.6.1.16
   D-Fructose 6-phosphate + L-Glutamine → D-Glucosamine 6-phosphate + L-Glutamate  (cytosol)
   Genes: JMOCGI_01635 or JMOCGI_02522 or JMOCGI_04718
   MetaNetX MNXR100107

50. Phosphoglucosamine mutase, EC 5.4.2.10
   D-Glucosamine 1-phosphate ⇌ D-Glucosamine 6-phosphate  (cytosol)
   Genes: JMOCGI_01639
   Rhea 23424, 23425; KEGG R02060; MetaNetX MNXR102526

51. Glutamate racemase, EC 5.1.1.3
   D-Glutamate ⇌ L-Glutamate  (cytosol)
   Genes: JMOCGI_00119
   Rhea 12813, 12814; KEGG R00260; MetaNetX MNXR100288

52. Myo-inositol 1-phosphatase, EC 3.1.3.25
   H2O + 1D-myo-Inositol 1-phosphate → Myo-Inositol + Phosphate  (cytosol)
   Genes: JMOCGI_00115 or JMOCGI_01063 or JMOCGI_01537 or JMOCGI_02962 or JMOCGI_03837 or JMOCGI_04758
   Rhea 27670, 27671; KEGG R01185; MetaNetX MNXR101570

53. Undecaprenyl-diphosphatase
   H2O + Undecaprenyl diphosphate → H+ + Phosphate + Undecaprenyl phosphate  (cytosol)
   Genes: JMOCGI_00184
   Rhea 17069, 17070; MetaNetX MNXR105042

Genes: JMOCGI_00744, JMOCGI_03749, JMOCGI_04347, JMOCGI_04349, JMOCGI_04804, JMOCGI_03921, JMOCGI_01927, JMOCGI_04801, JMOCGI_01375, JMOCGI_04800, JMOCGI_01645, JMOCGI_03625, JMOCGI_01635, JMOCGI_02522, JMOCGI_04718, JMOCGI_00119, JMOCGI_00115, JMOCGI_01063, JMOCGI_01537, JMOCGI_02962, JMOCGI_03837, JMOCGI_04758, JMOCGI_04620, JMOCGI_01639, JMOCGI_04619, JMOCGI_00137, JMOCGI_03830, JMOCGI_04623, JMOCGI_02119, JMOCGI_04621, JMOCGI_04624, JMOCGI_03494, JMOCGI_03531, JMOCGI_00184, JMOCGI_02483

Subsystem: Cell Envelope Biosynthesis